sboModelWorkspacePreProteins (franciscozorrilla/Chalmers-iGEM2018): Inositol phosphate metabolism (part 2 of 2)
Organism: an organism or community that the file does not name
200 reactions and 23 genes.

reaction | equation | compartment | EC | gene rule | PMID
PI 3-P phosphatase (1-16:0, 2-16:1), cell envelope | H2O + 1-phosphatidyl-1D-myo-inositol 3-phosphate (1-16:0, 2-16:1) -> 1-phosphatidyl-1D-myo-inositol (1-16:0, 2-16:1) + phosphate | cell envelope | 3.1.3.-, 3.1.3.36 | KQC41046.1 or KQC41448.1 | -
phosphatidylinositol 4-kinase (1-16:0, 2-16:1), cell envelope | ATP + 1-phosphatidyl-1D-myo-inositol (1-16:0, 2-16:1) -> H+ + ADP + 1-phosphatidyl-1D-myo-inositol 4-phosphate (1-16:0, 2-16:1) | cell envelope | 2.7.1.67 | KQC41583.1 or KQC42389.1 or KQC43062.1 or KQC43063.1 | -
PI 4-P 5-kinase (1-16:0, 2-16:1), cell envelope | ATP + 1-phosphatidyl-1D-myo-inositol 4-phosphate (1-16:0, 2-16:1) -> H+ + ADP + 1-phosphatidyl-1D-myo-inositol 4,5-bisphosphate (1-16:0, 2-16:1) | cell envelope | 2.7.1.68 | KQC44772.1 | -
PI 4,5-P2 phosphatase (1-16:0, 2-16:1), cell envelope | 1-phosphatidyl-1D-myo-inositol 4,5-bisphosphate (1-16:0, 2-16:1) + H2O -> 1-phosphatidyl-1D-myo-inositol 4-phosphate (1-16:0, 2-16:1) + phosphate | cell envelope | 3.1.3.-, 3.1.3.36 | KQC41046.1 or KQC41448.1 or KQC43210.1 | -
PI 4-P phosphatase (1-16:0, 2-16:1), cell envelope | 1-phosphatidyl-1D-myo-inositol 4-phosphate (1-16:0, 2-16:1) + H2O -> 1-phosphatidyl-1D-myo-inositol (1-16:0, 2-16:1) + phosphate | cell envelope | 3.1.3.-, 3.1.3.36 | KQC41046.1 or KQC41448.1 | -
PI 3,5-P2 phosphatase (1-16:1, 2-16:1), cell envelope | H2O + 1-phosphatidyl-1D-myo-inositol 3,5-bisphosphate (1-16:1, 2-16:1) -> phosphate + 1-phosphatidyl-1D-myo-inositol 3-phosphate (1-16:1, 2-16:1) | cell envelope | 3.1.3.-, 3.1.3.36 | KQC41046.1 or KQC41448.1 | -
PI 3-P phosphatase (1-16:1, 2-16:1), cell envelope | H2O + 1-phosphatidyl-1D-myo-inositol 3-phosphate (1-16:1, 2-16:1) -> 1-phosphatidyl-1D-myo-inositol (1-16:1, 2-16:1) + phosphate | cell envelope | 3.1.3.-, 3.1.3.36 | KQC41046.1 or KQC41448.1 | -
phosphatidylinositol 4-kinase (1-16:1, 2-16:1), cell envelope | ATP + 1-phosphatidyl-1D-myo-inositol (1-16:1, 2-16:1) -> H+ + ADP + 1-phosphatidyl-1D-myo-inositol 4-phosphate (1-16:1, 2-16:1) | cell envelope | 2.7.1.67 | KQC41583.1 or KQC42389.1 or KQC43062.1 or KQC43063.1 | -
PI 4-P 5-kinase (1-16:1, 2-16:1), cell envelope | ATP + 1-phosphatidyl-1D-myo-inositol 4-phosphate (1-16:1, 2-16:1) -> H+ + ADP + 1-phosphatidyl-1D-myo-inositol 4,5-bisphosphate (1-16:1, 2-16:1) | cell envelope | 2.7.1.68 | KQC44772.1 | -
PI 4,5-P2 phosphatase (1-16:1, 2-16:1), cell envelope | 1-phosphatidyl-1D-myo-inositol 4,5-bisphosphate (1-16:1, 2-16:1) + H2O -> 1-phosphatidyl-1D-myo-inositol 4-phosphate (1-16:1, 2-16:1) + phosphate | cell envelope | 3.1.3.-, 3.1.3.36 | KQC41046.1 or KQC41448.1 or KQC43210.1 | -
PI 4-P phosphatase (1-16:1, 2-16:1), cell envelope | 1-phosphatidyl-1D-myo-inositol 4-phosphate (1-16:1, 2-16:1) + H2O -> 1-phosphatidyl-1D-myo-inositol (1-16:1, 2-16:1) + phosphate | cell envelope | 3.1.3.-, 3.1.3.36 | KQC41046.1 or KQC41448.1 | -
PI 3,5-P2 phosphatase (1-18:0, 2-16:1), cell envelope | H2O + 1-phosphatidyl-1D-myo-inositol 3,5-bisphosphate (1-18:0, 2-16:1) -> phosphate + 1-phosphatidyl-1D-myo-inositol 3-phosphate (1-18:0, 2-16:1) | cell envelope | 3.1.3.-, 3.1.3.36 | KQC41046.1 or KQC41448.1 | -
PI 3-P phosphatase (1-18:0, 2-16:1), cell envelope | H2O + 1-phosphatidyl-1D-myo-inositol 3-phosphate (1-18:0, 2-16:1) -> 1-phosphatidyl-1D-myo-inositol (1-18:0, 2-16:1) + phosphate | cell envelope | 3.1.3.-, 3.1.3.36 | KQC41046.1 or KQC41448.1 | -
phosphatidylinositol 4-kinase (1-18:0, 2-16:1), cell envelope | ATP + 1-phosphatidyl-1D-myo-inositol (1-18:0, 2-16:1) -> H+ + ADP + 1-phosphatidyl-1D-myo-inositol 4-phosphate (1-18:0, 2-16:1) | cell envelope | 2.7.1.67 | KQC41583.1 or KQC42389.1 or KQC43062.1 or KQC43063.1 | -
PI 4-P 5-kinase (1-18:0, 2-16:1), cell envelope | ATP + 1-phosphatidyl-1D-myo-inositol 4-phosphate (1-18:0, 2-16:1) -> H+ + ADP + 1-phosphatidyl-1D-myo-inositol 4,5-bisphosphate (1-18:0, 2-16:1) | cell envelope | 2.7.1.68 | KQC44772.1 | -
PI 4,5-P2 phosphatase (1-18:0, 2-16:1), cell envelope | 1-phosphatidyl-1D-myo-inositol 4,5-bisphosphate (1-18:0, 2-16:1) + H2O -> 1-phosphatidyl-1D-myo-inositol 4-phosphate (1-18:0, 2-16:1) + phosphate | cell envelope | 3.1.3.-, 3.1.3.36 | KQC41046.1 or KQC41448.1 or KQC43210.1 | -
PI 4-P phosphatase (1-18:0, 2-16:1), cell envelope | 1-phosphatidyl-1D-myo-inositol 4-phosphate (1-18:0, 2-16:1) + H2O -> 1-phosphatidyl-1D-myo-inositol (1-18:0, 2-16:1) + phosphate | cell envelope | 3.1.3.-, 3.1.3.36 | KQC41046.1 or KQC41448.1 | -
PI 3,5-P2 phosphatase (1-18:1, 2-16:1), cell envelope | H2O + 1-phosphatidyl-1D-myo-inositol 3,5-bisphosphate (1-18:1, 2-16:1) -> phosphate + 1-phosphatidyl-1D-myo-inositol 3-phosphate (1-18:1, 2-16:1) | cell envelope | 3.1.3.-, 3.1.3.36 | KQC41046.1 or KQC41448.1 | -
PI 3-P phosphatase (1-18:1, 2-16:1), cell envelope | H2O + 1-phosphatidyl-1D-myo-inositol 3-phosphate (1-18:1, 2-16:1) -> 1-phosphatidyl-1D-myo-inositol (1-18:1, 2-16:1) + phosphate | cell envelope | 3.1.3.-, 3.1.3.36 | KQC41046.1 or KQC41448.1 | -
phosphatidylinositol 4-kinase (1-18:1, 2-16:1), cell envelope | ATP + 1-phosphatidyl-1D-myo-inositol (1-18:1, 2-16:1) -> H+ + ADP + 1-phosphatidyl-1D-myo-inositol 4-phosphate (1-18:1, 2-16:1) | cell envelope | 2.7.1.67 | KQC41583.1 or KQC42389.1 or KQC43062.1 or KQC43063.1 | -
PI 4-P 5-kinase (1-18:1, 2-16:1), cell envelope | ATP + 1-phosphatidyl-1D-myo-inositol 4-phosphate (1-18:1, 2-16:1) -> H+ + ADP + 1-phosphatidyl-1D-myo-inositol 4,5-bisphosphate (1-18:1, 2-16:1) | cell envelope | 2.7.1.68 | KQC44772.1 | -
PI 4,5-P2 phosphatase (1-18:1, 2-16:1), cell envelope | 1-phosphatidyl-1D-myo-inositol 4,5-bisphosphate (1-18:1, 2-16:1) + H2O -> 1-phosphatidyl-1D-myo-inositol 4-phosphate (1-18:1, 2-16:1) + phosphate | cell envelope | 3.1.3.-, 3.1.3.36 | KQC41046.1 or KQC41448.1 or KQC43210.1 | -
PI 4-P phosphatase (1-18:1, 2-16:1), cell envelope | 1-phosphatidyl-1D-myo-inositol 4-phosphate (1-18:1, 2-16:1) + H2O -> 1-phosphatidyl-1D-myo-inositol (1-18:1, 2-16:1) + phosphate | cell envelope | 3.1.3.-, 3.1.3.36 | KQC41046.1 or KQC41448.1 | -
PI 3,5-P2 phosphatase (1-16:0, 2-18:1), cell envelope | H2O + 1-phosphatidyl-1D-myo-inositol 3,5-bisphosphate (1-16:0, 2-18:1) -> phosphate + 1-phosphatidyl-1D-myo-inositol 3-phosphate (1-16:0, 2-18:1) | cell envelope | 3.1.3.-, 3.1.3.36 | KQC41046.1 or KQC41448.1 | -
PI 3-P phosphatase (1-16:0, 2-18:1), cell envelope | H2O + 1-phosphatidyl-1D-myo-inositol 3-phosphate (1-16:0, 2-18:1) -> 1-phosphatidyl-1D-myo-inositol (1-16:0, 2-18:1) + phosphate | cell envelope | 3.1.3.-, 3.1.3.36 | KQC41046.1 or KQC41448.1 | -
phosphatidylinositol 4-kinase (1-16:0, 2-18:1), cell envelope | ATP + 1-phosphatidyl-1D-myo-inositol (1-16:0, 2-18:1) -> H+ + ADP + 1-phosphatidyl-1D-myo-inositol 4-phosphate (1-16:0, 2-18:1) | cell envelope | 2.7.1.67 | KQC41583.1 or KQC42389.1 or KQC43062.1 or KQC43063.1 | -
PI 4-P 5-kinase (1-16:0, 2-18:1), cell envelope | ATP + 1-phosphatidyl-1D-myo-inositol 4-phosphate (1-16:0, 2-18:1) -> H+ + ADP + 1-phosphatidyl-1D-myo-inositol 4,5-bisphosphate (1-16:0, 2-18:1) | cell envelope | 2.7.1.68 | KQC44772.1 | -
PI 4,5-P2 phosphatase (1-16:0, 2-18:1), cell envelope | 1-phosphatidyl-1D-myo-inositol 4,5-bisphosphate (1-16:0, 2-18:1) + H2O -> 1-phosphatidyl-1D-myo-inositol 4-phosphate (1-16:0, 2-18:1) + phosphate | cell envelope | 3.1.3.-, 3.1.3.36 | KQC41046.1 or KQC41448.1 or KQC43210.1 | -
PI 4-P phosphatase (1-16:0, 2-18:1), cell envelope | 1-phosphatidyl-1D-myo-inositol 4-phosphate (1-16:0, 2-18:1) + H2O -> 1-phosphatidyl-1D-myo-inositol (1-16:0, 2-18:1) + phosphate | cell envelope | 3.1.3.-, 3.1.3.36 | KQC41046.1 or KQC41448.1 | -
PI 3,5-P2 phosphatase (1-16:1, 2-18:1), cell envelope | H2O + 1-phosphatidyl-1D-myo-inositol 3,5-bisphosphate (1-16:1, 2-18:1) -> phosphate + 1-phosphatidyl-1D-myo-inositol 3-phosphate (1-16:1, 2-18:1) | cell envelope | 3.1.3.-, 3.1.3.36 | KQC41046.1 or KQC41448.1 | -
PI 3-P phosphatase (1-16:1, 2-18:1), cell envelope | H2O + 1-phosphatidyl-1D-myo-inositol 3-phosphate (1-16:1, 2-18:1) -> 1-phosphatidyl-1D-myo-inositol (1-16:1, 2-18:1) + phosphate | cell envelope | 3.1.3.-, 3.1.3.36 | KQC41046.1 or KQC41448.1 | -
phosphatidylinositol 4-kinase (1-16:1, 2-18:1), cell envelope | ATP + 1-phosphatidyl-1D-myo-inositol (1-16:1, 2-18:1) -> H+ + ADP + 1-phosphatidyl-1D-myo-inositol 4-phosphate (1-16:1, 2-18:1) | cell envelope | 2.7.1.67 | KQC41583.1 or KQC42389.1 or KQC43062.1 or KQC43063.1 | -
PI 4-P 5-kinase (1-16:1, 2-18:1), cell envelope | ATP + 1-phosphatidyl-1D-myo-inositol 4-phosphate (1-16:1, 2-18:1) -> H+ + ADP + 1-phosphatidyl-1D-myo-inositol 4,5-bisphosphate (1-16:1, 2-18:1) | cell envelope | 2.7.1.68 | KQC44772.1 | -
PI 4,5-P2 phosphatase (1-16:1, 2-18:1), cell envelope | 1-phosphatidyl-1D-myo-inositol 4,5-bisphosphate (1-16:1, 2-18:1) + H2O -> 1-phosphatidyl-1D-myo-inositol 4-phosphate (1-16:1, 2-18:1) + phosphate | cell envelope | 3.1.3.-, 3.1.3.36 | KQC41046.1 or KQC41448.1 or KQC43210.1 | -
PI 4-P phosphatase (1-16:1, 2-18:1), cell envelope | 1-phosphatidyl-1D-myo-inositol 4-phosphate (1-16:1, 2-18:1) + H2O -> 1-phosphatidyl-1D-myo-inositol (1-16:1, 2-18:1) + phosphate | cell envelope | 3.1.3.-, 3.1.3.36 | KQC41046.1 or KQC41448.1 | -
PI 3,5-P2 phosphatase (1-18:0, 2-18:1), cell envelope | H2O + 1-phosphatidyl-1D-myo-inositol 3,5-bisphosphate (1-18:0, 2-18:1) -> phosphate + 1-phosphatidyl-1D-myo-inositol 3-phosphate (1-18:0, 2-18:1) | cell envelope | 3.1.3.-, 3.1.3.36 | KQC41046.1 or KQC41448.1 | -
PI 3-P phosphatase (1-18:0, 2-18:1), cell envelope | H2O + 1-phosphatidyl-1D-myo-inositol 3-phosphate (1-18:0, 2-18:1) -> 1-phosphatidyl-1D-myo-inositol (1-18:0, 2-18:1) + phosphate | cell envelope | 3.1.3.-, 3.1.3.36 | KQC41046.1 or KQC41448.1 | -
phosphatidylinositol 4-kinase (1-18:0, 2-18:1), cell envelope | ATP + 1-phosphatidyl-1D-myo-inositol (1-18:0, 2-18:1) -> H+ + ADP + 1-phosphatidyl-1D-myo-inositol 4-phosphate (1-18:0, 2-18:1) | cell envelope | 2.7.1.67 | KQC41583.1 or KQC42389.1 or KQC43062.1 or KQC43063.1 | -
PI 4-P 5-kinase (1-18:0, 2-18:1), cell envelope | ATP + 1-phosphatidyl-1D-myo-inositol 4-phosphate (1-18:0, 2-18:1) -> H+ + ADP + 1-phosphatidyl-1D-myo-inositol 4,5-bisphosphate (1-18:0, 2-18:1) | cell envelope | 2.7.1.68 | KQC44772.1 | -
PI 4,5-P2 phosphatase (1-18:0, 2-18:1), cell envelope | 1-phosphatidyl-1D-myo-inositol 4,5-bisphosphate (1-18:0, 2-18:1) + H2O -> 1-phosphatidyl-1D-myo-inositol 4-phosphate (1-18:0, 2-18:1) + phosphate | cell envelope | 3.1.3.-, 3.1.3.36 | KQC41046.1 or KQC41448.1 or KQC43210.1 | -
PI 4-P phosphatase (1-18:0, 2-18:1), cell envelope | 1-phosphatidyl-1D-myo-inositol 4-phosphate (1-18:0, 2-18:1) + H2O -> 1-phosphatidyl-1D-myo-inositol (1-18:0, 2-18:1) + phosphate | cell envelope | 3.1.3.-, 3.1.3.36 | KQC41046.1 or KQC41448.1 | -
PI 3,5-P2 phosphatase (1-18:1, 2-18:1), cell envelope | H2O + 1-phosphatidyl-1D-myo-inositol 3,5-bisphosphate (1-18:1, 2-18:1) -> phosphate + 1-phosphatidyl-1D-myo-inositol 3-phosphate (1-18:1, 2-18:1) | cell envelope | 3.1.3.-, 3.1.3.36 | KQC41046.1 or KQC41448.1 | -
PI 3-P phosphatase (1-18:1, 2-18:1), cell envelope | H2O + 1-phosphatidyl-1D-myo-inositol 3-phosphate (1-18:1, 2-18:1) -> 1-phosphatidyl-1D-myo-inositol (1-18:1, 2-18:1) + phosphate | cell envelope | 3.1.3.-, 3.1.3.36 | KQC41046.1 or KQC41448.1 | -
phosphatidylinositol 4-kinase (1-18:1, 2-18:1), cell envelope | ATP + 1-phosphatidyl-1D-myo-inositol (1-18:1, 2-18:1) -> H+ + ADP + 1-phosphatidyl-1D-myo-inositol 4-phosphate (1-18:1, 2-18:1) | cell envelope | 2.7.1.67 | KQC41583.1 or KQC42389.1 or KQC43062.1 or KQC43063.1 | -
PI 4-P 5-kinase (1-18:1, 2-18:1), cell envelope | ATP + 1-phosphatidyl-1D-myo-inositol 4-phosphate (1-18:1, 2-18:1) -> H+ + ADP + 1-phosphatidyl-1D-myo-inositol 4,5-bisphosphate (1-18:1, 2-18:1) | cell envelope | 2.7.1.68 | KQC44772.1 | -
PI 4,5-P2 phosphatase (1-18:1, 2-18:1), cell envelope | 1-phosphatidyl-1D-myo-inositol 4,5-bisphosphate (1-18:1, 2-18:1) + H2O -> 1-phosphatidyl-1D-myo-inositol 4-phosphate (1-18:1, 2-18:1) + phosphate | cell envelope | 3.1.3.-, 3.1.3.36 | KQC41046.1 or KQC41448.1 or KQC43210.1 | -
PI 4-P phosphatase (1-18:1, 2-18:1), cell envelope | 1-phosphatidyl-1D-myo-inositol 4-phosphate (1-18:1, 2-18:1) + H2O -> 1-phosphatidyl-1D-myo-inositol (1-18:1, 2-18:1) + phosphate | cell envelope | 3.1.3.-, 3.1.3.36 | KQC41046.1 or KQC41448.1 | -
PI 3,5-P2 phosphatase (1-16:0, 2-16:1), cytoplasm | H2O + 1-phosphatidyl-1D-myo-inositol 3,5-bisphosphate (1-16:0, 2-16:1) -> phosphate + 1-phosphatidyl-1D-myo-inositol 3-phosphate (1-16:0, 2-16:1) | cytoplasm | 3.1.3.-, 3.1.3.36 | KQC41046.1 or KQC41448.1 | -
PI 3-P phosphatase (1-16:0, 2-16:1), cytoplasm | H2O + 1-phosphatidyl-1D-myo-inositol 3-phosphate (1-16:0, 2-16:1) -> phosphate + 1-phosphatidyl-1D-myo-inositol (1-16:0, 2-16:1) | cytoplasm | 3.1.3.-, 3.1.3.36, 3.1.3.64 | KQC41046.1 or KQC41448.1 or KQC42874.1 | -
PI 3,5-P2 phosphatase (1-16:1, 2-16:1), cytoplasm | H2O + 1-phosphatidyl-1D-myo-inositol 3,5-bisphosphate (1-16:1, 2-16:1) -> phosphate + 1-phosphatidyl-1D-myo-inositol 3-phosphate (1-16:1, 2-16:1) | cytoplasm | 3.1.3.-, 3.1.3.36 | KQC41046.1 or KQC41448.1 | -
PI 3-P phosphatase (1-16:1, 2-16:1), cytoplasm | H2O + 1-phosphatidyl-1D-myo-inositol 3-phosphate (1-16:1, 2-16:1) -> phosphate + 1-phosphatidyl-1D-myo-inositol (1-16:1, 2-16:1) | cytoplasm | 3.1.3.-, 3.1.3.36, 3.1.3.64 | KQC41046.1 or KQC41448.1 or KQC42874.1 | -
PI 3,5-P2 phosphatase (1-18:0, 2-16:1), cytoplasm | H2O + 1-phosphatidyl-1D-myo-inositol 3,5-bisphosphate (1-18:0, 2-16:1) -> phosphate + 1-phosphatidyl-1D-myo-inositol 3-phosphate (1-18:0, 2-16:1) | cytoplasm | 3.1.3.-, 3.1.3.36 | KQC41046.1 or KQC41448.1 | -
PI 3-P phosphatase (1-18:0, 2-16:1), cytoplasm | H2O + 1-phosphatidyl-1D-myo-inositol 3-phosphate (1-18:0, 2-16:1) -> phosphate + 1-phosphatidyl-1D-myo-inositol (1-18:0, 2-16:1) | cytoplasm | 3.1.3.-, 3.1.3.36, 3.1.3.64 | KQC41046.1 or KQC41448.1 or KQC42874.1 | -
PI 3,5-P2 phosphatase (1-18:1, 2-16:1), cytoplasm | H2O + 1-phosphatidyl-1D-myo-inositol 3,5-bisphosphate (1-18:1, 2-16:1) -> phosphate + 1-phosphatidyl-1D-myo-inositol 3-phosphate (1-18:1, 2-16:1) | cytoplasm | 3.1.3.-, 3.1.3.36 | KQC41046.1 or KQC41448.1 | -
PI 3-P phosphatase (1-18:1, 2-16:1), cytoplasm | H2O + 1-phosphatidyl-1D-myo-inositol 3-phosphate (1-18:1, 2-16:1) -> phosphate + 1-phosphatidyl-1D-myo-inositol (1-18:1, 2-16:1) | cytoplasm | 3.1.3.-, 3.1.3.36, 3.1.3.64 | KQC41046.1 or KQC41448.1 or KQC42874.1 | -
PI 3,5-P2 phosphatase (1-16:0, 2-18:1), cytoplasm | H2O + 1-phosphatidyl-1D-myo-inositol 3,5-bisphosphate (1-16:0, 2-18:1) -> phosphate + 1-phosphatidyl-1D-myo-inositol 3-phosphate (1-16:0, 2-18:1) | cytoplasm | 3.1.3.-, 3.1.3.36 | KQC41046.1 or KQC41448.1 | -
PI 3-P phosphatase (1-16:0, 2-18:1), cytoplasm | H2O + 1-phosphatidyl-1D-myo-inositol 3-phosphate (1-16:0, 2-18:1) -> phosphate + 1-phosphatidyl-1D-myo-inositol (1-16:0, 2-18:1) | cytoplasm | 3.1.3.-, 3.1.3.36, 3.1.3.64 | KQC41046.1 or KQC41448.1 or KQC42874.1 | -
PI 3,5-P2 phosphatase (1-16:1, 2-18:1), cytoplasm | H2O + 1-phosphatidyl-1D-myo-inositol 3,5-bisphosphate (1-16:1, 2-18:1) -> phosphate + 1-phosphatidyl-1D-myo-inositol 3-phosphate (1-16:1, 2-18:1) | cytoplasm | 3.1.3.-, 3.1.3.36 | KQC41046.1 or KQC41448.1 | -
PI 3-P phosphatase (1-16:1, 2-18:1), cytoplasm | H2O + 1-phosphatidyl-1D-myo-inositol 3-phosphate (1-16:1, 2-18:1) -> phosphate + 1-phosphatidyl-1D-myo-inositol (1-16:1, 2-18:1) | cytoplasm | 3.1.3.-, 3.1.3.36, 3.1.3.64 | KQC41046.1 or KQC41448.1 or KQC42874.1 | -
PI 3,5-P2 phosphatase (1-18:0, 2-18:1), cytoplasm | H2O + 1-phosphatidyl-1D-myo-inositol 3,5-bisphosphate (1-18:0, 2-18:1) -> phosphate + 1-phosphatidyl-1D-myo-inositol 3-phosphate (1-18:0, 2-18:1) | cytoplasm | 3.1.3.-, 3.1.3.36 | KQC41046.1 or KQC41448.1 | -
PI 3-P phosphatase (1-18:0, 2-18:1), cytoplasm | H2O + 1-phosphatidyl-1D-myo-inositol 3-phosphate (1-18:0, 2-18:1) -> phosphate + 1-phosphatidyl-1D-myo-inositol (1-18:0, 2-18:1) | cytoplasm | 3.1.3.-, 3.1.3.36, 3.1.3.64 | KQC41046.1 or KQC41448.1 or KQC42874.1 | -
PI 3,5-P2 phosphatase (1-18:1, 2-18:1), cytoplasm | H2O + 1-phosphatidyl-1D-myo-inositol 3,5-bisphosphate (1-18:1, 2-18:1) -> phosphate + 1-phosphatidyl-1D-myo-inositol 3-phosphate (1-18:1, 2-18:1) | cytoplasm | 3.1.3.-, 3.1.3.36 | KQC41046.1 or KQC41448.1 | -
PI 3-P phosphatase (1-18:1, 2-18:1), cytoplasm | H2O + 1-phosphatidyl-1D-myo-inositol 3-phosphate (1-18:1, 2-18:1) -> phosphate + 1-phosphatidyl-1D-myo-inositol (1-18:1, 2-18:1) | cytoplasm | 3.1.3.-, 3.1.3.36, 3.1.3.64 | KQC41046.1 or KQC41448.1 or KQC42874.1 | -
PI 4,5-P2 phosphatase (1-16:0, 2-16:1), cytoplasm | H2O + 1-phosphatidyl-1D-myo-inositol 4,5-bisphosphate (1-16:0, 2-16:1) -> phosphate + 1-phosphatidyl-1D-myo-inositol 4-phosphate (1-16:0, 2-16:1) | cytoplasm | 3.1.3.-, 3.1.3.36 | KQC41046.1 or KQC41448.1 or KQC43210.1 | -
PI 4-P phosphatase (1-16:0, 2-16:1), cytoplasm | H2O + 1-phosphatidyl-1D-myo-inositol 4-phosphate (1-16:0, 2-16:1) -> phosphate + 1-phosphatidyl-1D-myo-inositol (1-16:0, 2-16:1) | cytoplasm | 3.1.3.-, 3.1.3.36 | KQC41046.1 or KQC41448.1 | -
PI 4,5-P2 phosphatase (1-16:1, 2-16:1), cytoplasm | H2O + 1-phosphatidyl-1D-myo-inositol 4,5-bisphosphate (1-16:1, 2-16:1) -> phosphate + 1-phosphatidyl-1D-myo-inositol 4-phosphate (1-16:1, 2-16:1) | cytoplasm | 3.1.3.-, 3.1.3.36 | KQC41046.1 or KQC41448.1 or KQC43210.1 | -
PI 4-P phosphatase (1-16:1, 2-16:1), cytoplasm | H2O + 1-phosphatidyl-1D-myo-inositol 4-phosphate (1-16:1, 2-16:1) -> phosphate + 1-phosphatidyl-1D-myo-inositol (1-16:1, 2-16:1) | cytoplasm | 3.1.3.-, 3.1.3.36 | KQC41046.1 or KQC41448.1 | -
PI 4,5-P2 phosphatase (1-18:0, 2-16:1), cytoplasm | H2O + 1-phosphatidyl-1D-myo-inositol 4,5-bisphosphate (1-18:0, 2-16:1) -> phosphate + 1-phosphatidyl-1D-myo-inositol 4-phosphate (1-18:0, 2-16:1) | cytoplasm | 3.1.3.-, 3.1.3.36 | KQC41046.1 or KQC41448.1 or KQC43210.1 | -
PI 4-P phosphatase (1-18:0, 2-16:1), cytoplasm | H2O + 1-phosphatidyl-1D-myo-inositol 4-phosphate (1-18:0, 2-16:1) -> phosphate + 1-phosphatidyl-1D-myo-inositol (1-18:0, 2-16:1) | cytoplasm | 3.1.3.-, 3.1.3.36 | KQC41046.1 or KQC41448.1 | -
PI 4,5-P2 phosphatase (1-18:1, 2-16:1), cytoplasm | H2O + 1-phosphatidyl-1D-myo-inositol 4,5-bisphosphate (1-18:1, 2-16:1) -> phosphate + 1-phosphatidyl-1D-myo-inositol 4-phosphate (1-18:1, 2-16:1) | cytoplasm | 3.1.3.-, 3.1.3.36 | KQC41046.1 or KQC41448.1 or KQC43210.1 | -
PI 4-P phosphatase (1-18:1, 2-16:1), cytoplasm | H2O + 1-phosphatidyl-1D-myo-inositol 4-phosphate (1-18:1, 2-16:1) -> phosphate + 1-phosphatidyl-1D-myo-inositol (1-18:1, 2-16:1) | cytoplasm | 3.1.3.-, 3.1.3.36 | KQC41046.1 or KQC41448.1 | -
PI 4,5-P2 phosphatase (1-16:0, 2-18:1), cytoplasm | H2O + 1-phosphatidyl-1D-myo-inositol 4,5-bisphosphate (1-16:0, 2-18:1) -> phosphate + 1-phosphatidyl-1D-myo-inositol 4-phosphate (1-16:0, 2-18:1) | cytoplasm | 3.1.3.-, 3.1.3.36 | KQC41046.1 or KQC41448.1 or KQC43210.1 | -
PI 4-P phosphatase (1-16:0, 2-18:1), cytoplasm | H2O + 1-phosphatidyl-1D-myo-inositol 4-phosphate (1-16:0, 2-18:1) -> phosphate + 1-phosphatidyl-1D-myo-inositol (1-16:0, 2-18:1) | cytoplasm | 3.1.3.-, 3.1.3.36 | KQC41046.1 or KQC41448.1 | -
PI 4,5-P2 phosphatase (1-16:1, 2-18:1), cytoplasm | H2O + 1-phosphatidyl-1D-myo-inositol 4,5-bisphosphate (1-16:1, 2-18:1) -> phosphate + 1-phosphatidyl-1D-myo-inositol 4-phosphate (1-16:1, 2-18:1) | cytoplasm | 3.1.3.-, 3.1.3.36 | KQC41046.1 or KQC41448.1 or KQC43210.1 | -
PI 4-P phosphatase (1-16:1, 2-18:1), cytoplasm | H2O + 1-phosphatidyl-1D-myo-inositol 4-phosphate (1-16:1, 2-18:1) -> phosphate + 1-phosphatidyl-1D-myo-inositol (1-16:1, 2-18:1) | cytoplasm | 3.1.3.-, 3.1.3.36 | KQC41046.1 or KQC41448.1 | -
PI 4,5-P2 phosphatase (1-18:0, 2-18:1), cytoplasm | H2O + 1-phosphatidyl-1D-myo-inositol 4,5-bisphosphate (1-18:0, 2-18:1) -> phosphate + 1-phosphatidyl-1D-myo-inositol 4-phosphate (1-18:0, 2-18:1) | cytoplasm | 3.1.3.-, 3.1.3.36 | KQC41046.1 or KQC41448.1 or KQC43210.1 | -
PI 4-P phosphatase (1-18:0, 2-18:1), cytoplasm | H2O + 1-phosphatidyl-1D-myo-inositol 4-phosphate (1-18:0, 2-18:1) -> phosphate + 1-phosphatidyl-1D-myo-inositol (1-18:0, 2-18:1) | cytoplasm | 3.1.3.-, 3.1.3.36 | KQC41046.1 or KQC41448.1 | -
PI 4,5-P2 phosphatase (1-18:1, 2-18:1), cytoplasm | H2O + 1-phosphatidyl-1D-myo-inositol 4,5-bisphosphate (1-18:1, 2-18:1) -> phosphate + 1-phosphatidyl-1D-myo-inositol 4-phosphate (1-18:1, 2-18:1) | cytoplasm | 3.1.3.-, 3.1.3.36 | KQC41046.1 or KQC41448.1 or KQC43210.1 | -
PI 4-P phosphatase (1-18:1, 2-18:1), cytoplasm | H2O + 1-phosphatidyl-1D-myo-inositol 4-phosphate (1-18:1, 2-18:1) -> phosphate + 1-phosphatidyl-1D-myo-inositol (1-18:1, 2-18:1) | cytoplasm | 3.1.3.-, 3.1.3.36 | KQC41046.1 or KQC41448.1 | -
PI 4,5-P2 phosphatase (1-16:0, 2-16:1), ER membrane | H2O + 1-phosphatidyl-1D-myo-inositol 4,5-bisphosphate (1-16:0, 2-16:1) -> phosphate + 1-phosphatidyl-1D-myo-inositol 4-phosphate (1-16:0, 2-16:1) | endoplasmic reticulum membrane | 3.1.3.36 | KQC41197.1 | -
PI 4-P phosphatase (1-16:0, 2-16:1), ER membrane | H2O + 1-phosphatidyl-1D-myo-inositol 4-phosphate (1-16:0, 2-16:1) -> phosphate + 1-phosphatidyl-1D-myo-inositol (1-16:0, 2-16:1) | endoplasmic reticulum membrane | 3.1.3.- | KQC42816.1 | -
PI 4,5-P2 phosphatase (1-16:1, 2-16:1), ER membrane | H2O + 1-phosphatidyl-1D-myo-inositol 4,5-bisphosphate (1-16:1, 2-16:1) -> phosphate + 1-phosphatidyl-1D-myo-inositol 4-phosphate (1-16:1, 2-16:1) | endoplasmic reticulum membrane | 3.1.3.36 | KQC41197.1 | -
PI 4-P phosphatase (1-16:1, 2-16:1), ER membrane | H2O + 1-phosphatidyl-1D-myo-inositol 4-phosphate (1-16:1, 2-16:1) -> phosphate + 1-phosphatidyl-1D-myo-inositol (1-16:1, 2-16:1) | endoplasmic reticulum membrane | 3.1.3.- | KQC42816.1 | -
PI 4,5-P2 phosphatase (1-18:0, 2-16:1), ER membrane | H2O + 1-phosphatidyl-1D-myo-inositol 4,5-bisphosphate (1-18:0, 2-16:1) -> phosphate + 1-phosphatidyl-1D-myo-inositol 4-phosphate (1-18:0, 2-16:1) | endoplasmic reticulum membrane | 3.1.3.36 | KQC41197.1 | -
PI 4-P phosphatase (1-18:0, 2-16:1), ER membrane | H2O + 1-phosphatidyl-1D-myo-inositol 4-phosphate (1-18:0, 2-16:1) -> phosphate + 1-phosphatidyl-1D-myo-inositol (1-18:0, 2-16:1) | endoplasmic reticulum membrane | 3.1.3.- | KQC42816.1 | -
PI 4,5-P2 phosphatase (1-18:1, 2-16:1), ER membrane | H2O + 1-phosphatidyl-1D-myo-inositol 4,5-bisphosphate (1-18:1, 2-16:1) -> phosphate + 1-phosphatidyl-1D-myo-inositol 4-phosphate (1-18:1, 2-16:1) | endoplasmic reticulum membrane | 3.1.3.36 | KQC41197.1 | -
PI 4-P phosphatase (1-18:1, 2-16:1), ER membrane | H2O + 1-phosphatidyl-1D-myo-inositol 4-phosphate (1-18:1, 2-16:1) -> phosphate + 1-phosphatidyl-1D-myo-inositol (1-18:1, 2-16:1) | endoplasmic reticulum membrane | 3.1.3.- | KQC42816.1 | -
PI 4,5-P2 phosphatase (1-16:0, 2-18:1), ER membrane | H2O + 1-phosphatidyl-1D-myo-inositol 4,5-bisphosphate (1-16:0, 2-18:1) -> phosphate + 1-phosphatidyl-1D-myo-inositol 4-phosphate (1-16:0, 2-18:1) | endoplasmic reticulum membrane | 3.1.3.36 | KQC41197.1 | -
PI 4-P phosphatase (1-16:0, 2-18:1), ER membrane | H2O + 1-phosphatidyl-1D-myo-inositol 4-phosphate (1-16:0, 2-18:1) -> phosphate + 1-phosphatidyl-1D-myo-inositol (1-16:0, 2-18:1) | endoplasmic reticulum membrane | 3.1.3.- | KQC42816.1 | -
PI 4,5-P2 phosphatase (1-16:1, 2-18:1), ER membrane | H2O + 1-phosphatidyl-1D-myo-inositol 4,5-bisphosphate (1-16:1, 2-18:1) -> phosphate + 1-phosphatidyl-1D-myo-inositol 4-phosphate (1-16:1, 2-18:1) | endoplasmic reticulum membrane | 3.1.3.36 | KQC41197.1 | -
PI 4-P phosphatase (1-16:1, 2-18:1), ER membrane | H2O + 1-phosphatidyl-1D-myo-inositol 4-phosphate (1-16:1, 2-18:1) -> phosphate + 1-phosphatidyl-1D-myo-inositol (1-16:1, 2-18:1) | endoplasmic reticulum membrane | 3.1.3.- | KQC42816.1 | -
PI 4,5-P2 phosphatase (1-18:0, 2-18:1), ER membrane | H2O + 1-phosphatidyl-1D-myo-inositol 4,5-bisphosphate (1-18:0, 2-18:1) -> phosphate + 1-phosphatidyl-1D-myo-inositol 4-phosphate (1-18:0, 2-18:1) | endoplasmic reticulum membrane | 3.1.3.36 | KQC41197.1 | -
PI 4-P phosphatase (1-18:0, 2-18:1), ER membrane | H2O + 1-phosphatidyl-1D-myo-inositol 4-phosphate (1-18:0, 2-18:1) -> phosphate + 1-phosphatidyl-1D-myo-inositol (1-18:0, 2-18:1) | endoplasmic reticulum membrane | 3.1.3.- | KQC42816.1 | -
PI 4,5-P2 phosphatase (1-18:1, 2-18:1), ER membrane | H2O + 1-phosphatidyl-1D-myo-inositol 4,5-bisphosphate (1-18:1, 2-18:1) -> phosphate + 1-phosphatidyl-1D-myo-inositol 4-phosphate (1-18:1, 2-18:1) | endoplasmic reticulum membrane | 3.1.3.36 | KQC41197.1 | -
PI 4-P phosphatase (1-18:1, 2-18:1), ER membrane | H2O + 1-phosphatidyl-1D-myo-inositol 4-phosphate (1-18:1, 2-18:1) -> phosphate + 1-phosphatidyl-1D-myo-inositol (1-18:1, 2-18:1) | endoplasmic reticulum membrane | 3.1.3.- | KQC42816.1 | -